Folate biosynthesis in an organism or community that the file does not name
Subsystem of SRR9205598.asm1 (Gibbons-Lab/2021_microbiome_course_data), a genome-scale metabolic model of an organism or community that the file does not name. It holds 6 reactions and 4 genes.
The model file names no subsystems; reactions are grouped by the subsystem or pathway that their identifiers have in BiGG, VMH, KEGG or MetaCyc, so a group may be only a fragment of its pathway.

1. DACL
   4-aminobenzoate-glutamate + H2O + H+ <=> 4-Aminobenzoate + D-Glutamate  (cytosol)

2. Dihydropteroate synthase
   2 Amino 4 hydroxy 6 hydroxymethyl 7 8 dihydropteridine + 4-Aminobenzoate => Dihydropteroate + H2O  (cytosol)
   Genes: k141_125_29
   MetaNetX MNXR142732

3. Dihydrofolate:NAD+ oxidoreductase, EC 1.5.1.3
   Folate + H+ + NADH => 7,8-Dihydrofolate + NAD+  (cytosol)
   Genes: k141_103_17
   KEGG R02235; MetaNetX MNXR97399

4. Dihydroneopterin aldolase
   Dihydroneopterin => 2 Amino 4 hydroxy 6 hydroxymethyl 7 8 dihydropteridine + Glycolaldehyde  (cytosol)
   Genes: k141_54_4 or k141_76_198
   MetaNetX MNXR138235

5. 5,6,7,8-Tetrahydrofolate:NAD+ oxidoreductase, EC 1.5.1.3
   Folate + 2 H+ + 2 NADH => 2 NAD+ + 5,6,7,8-Tetrahydrofolate  (cytosol)
   Genes: k141_103_17
   KEGG R00937; MetaNetX MNXR104809

6. 5,6,7,8-Tetrahydrofolate:NADP+ oxidoreductase, EC 1.5.1.3
   Folate + 2 H+ + 2 NADPH => 2 NADP+ + 5,6,7,8-Tetrahydrofolate  (cytosol)
   Genes: k141_103_17
   KEGG R00940; MetaNetX MNXR104810

Genes: k141_103_17, k141_54_4, k141_76_198, k141_125_29